Pathway: Metabolic pathways - Streptomyces buecherae (part 7 of 9)
KEGG pathway sby01100
Organism: Streptomyces buecherae (Prokaryotes > Bacteria > Actinomycetota > Streptomyces)
Genes are placed on KEGG's reference pathway by orthology. The organism may not use every step.

[Further reactions]
3-Sulfino-L-alanine <=> Hypotaurine. 3-Sulfino-L-alanine <=> Hypotaurine + CO2 (R02466, EC 4.1.1.15). Catalysed by glutamate decarboxylase: H7H31_17600.
Taurine <=> L-Cysteate. L-Cysteate <=> Taurine + CO2 (R01682, EC 4.1.1.15). Catalysed by glutamate decarboxylase: H7H31_17600.
Taurine <=> Sulfoacetaldehyde. Taurine + 2-Oxoglutarate <=> Sulfoacetaldehyde + L-Glutamate (R01684, EC 2.6.1.55). Catalysed by taurine---2-oxoglutarate transaminase: H7H31_14745.
Mercaptopyruvate <=> L-Cysteine. L-Cysteine + 2-Oxoglutarate <=> Mercaptopyruvate + Glutamate (R00896, EC 2.6.1.1). Catalysed by aspartate aminotransferase: H7H31_13290.
Phosphoenolpyruvate <=> Pyruvate. Nucleoside triphosphate + Pyruvate <=> NDP + Phosphoenolpyruvate (R02320, EC 2.7.1.40). Catalysed by pyruvate kinase: pyk.
Phosphoenolpyruvate <=> Enolpyruvoyl-2-diphospho-5'-guanosine. Phosphoenolpyruvate + GTP <=> Enolpyruvoyl-2-diphospho-5'-guanosine + Diphosphate (R12646, EC 2.7.7.105). Catalysed by 2-phospho-L-lactate/phosphoenolpyruvate guanylyltransferase: cofC.
Enolpyruvoyl-2-diphospho-5'-guanosine <=> Dehydro coenzyme F420-0. Enolpyruvoyl-2-diphospho-5'-guanosine + 7,8-Didemethyl-8-hydroxy-5-deazariboflavin <=> GMP + Dehydro coenzyme F420-0 (R12648, EC 2.7.8.28). Catalysed by LPPG:FO 2-phospho-L-lactate transferase: H7H31_22370.
Dehydro coenzyme F420-0 <=> Coenzyme F420-0. Coenzyme F420-0 + FMN <=> Dehydro coenzyme F420-0 + Reduced FMN (R12720, EC 1.3.8.17). Catalysed by dehydro coenzyme F420 reductase / coenzyme F420-0:L-glutamate ligase / coenzyme F420-1:gamma-L-glutamate ligase: H7H31_22365.
Oxaloacetate <=> L-Aspartate. L-Aspartate + H2O + Oxygen <=> Oxaloacetate + Ammonia + Hydrogen peroxide (R00357, EC 1.4.3.16). Catalysed by L-aspartate oxidase: H7H31_18700.
2-Oxoglutarate <=> Succinyl-CoA. 2-Oxoglutarate + CoA + NAD+ <=> Succinyl-CoA + CO2 + NADH + H+ (R08549, EC 1.2.1.105). Catalysed by dihydrolipoyl dehydrogenase: H7H31_06345, lpdA; multifunctional 2-oxoglutarate metabolism enzyme: H7H31_09910.
D-Glutamate <=> D-Glutamine. D-Glutamine + H2O <=> D-Glutamate + Ammonia (R01579, EC 3.5.1.2). Catalysed by glutaminase: H7H31_10140; phosphoribosylformylglycinamidine synthase subunit PurQ / glutaminase: purQ.
(3S)-Citramalyl-CoA <=> (S)-2-Methylmalate. Succinyl-CoA + (S)-2-Methylmalate <=> Succinate + (3S)-Citramalyl-CoA (R03154, EC 2.8.3.22). Catalysed by itaconate CoA-transferase: H7H31_01550.
trans,trans-Farnesyl diphosphate <=> (1E,4S,5E,7R)-Germacra-1(10),5-dien-11-ol. trans,trans-Farnesyl diphosphate + H2O <=> (1E,4S,5E,7R)-Germacra-1(10),5-dien-11-ol + Diphosphate (R07647, EC 4.2.3.22). Catalysed by germacradienol/geosmin synthase: H7H31_13965.
5'-Methylthioadenosine <=> 5'-S-Methyl-5'-thioinosine. 5'-Methylthioadenosine + H2O <=> 5'-S-Methyl-5'-thioinosine + Ammonia (R09660, EC 3.5.4.31). Catalysed by 5-methylthioadenosine/S-adenosylhomocysteine deaminase: H7H31_30895.
2-Methylpropanoyl-CoA <=> 2-Methylprop-2-enoyl-CoA. 2-Methylpropanoyl-CoA + Acceptor <=> 2-Methylprop-2-enoyl-CoA + Reduced acceptor (R02661, EC 1.3.8.1, 1.3.8.5, 1.3.8.7). Catalysed by butyryl-CoA dehydrogenase: H7H31_02535; acyl-CoA dehydrogenase: H7H31_05185, H7H31_06615; short-chain 2-methylacyl-CoA dehydrogenase: H7H31_23430.
2-Methylprop-2-enoyl-CoA <=> (S)-3-Hydroxyisobutyryl-CoA. 2-Methylprop-2-enoyl-CoA + H2O <=> (S)-3-Hydroxyisobutyryl-CoA (R04224, EC 4.2.1.17). Catalysed by enoyl-CoA hydratase: H7H31_08700; 3-hydroxyacyl-CoA dehydrogenase / enoyl-CoA hydratase / 3-hydroxybutyryl-CoA epimerase: H7H31_29925.
(S)-3-Hydroxyisobutyrate <=> (S)-Methylmalonate semialdehyde. (S)-3-Hydroxyisobutyrate + NAD+ <=> (S)-Methylmalonate semialdehyde + NADH + H+ (R05066, EC 1.1.1.31). Catalysed by 3-hydroxyisobutyrate dehydrogenase: H7H31_11880.
(S)-Methylmalonate semialdehyde <=> Propanoyl-CoA. (S)-Methylmalonate semialdehyde + CoA + NAD+ <=> Propanoyl-CoA + CO2 + NADH + H+ (R00935, EC 1.2.1.27). Catalysed by malonate-semialdehyde dehydrogenase (acetylating) / methylmalonate-semialdehyde dehydrogenase: H7H31_23615.
(S)-Methylmalonate semialdehyde <=> Methylmalonate. (S)-Methylmalonate semialdehyde + NAD+ + H2O <=> Methylmalonate + NADH + H+ (R03869, EC 1.2.1.3). Catalysed by aldehyde dehydrogenase (NAD+): H7H31_05245, H7H31_18475, H7H31_21690.
(S)-Methylmalonate semialdehyde <=> L-3-Aminoisobutanoate. L-3-Aminoisobutanoate + 2-Oxoglutarate <=> (S)-Methylmalonate semialdehyde + L-Glutamate (R04188, EC 2.6.1.22). Catalysed by 4-aminobutyrate aminotransferase / (S)-3-amino-2-methylpropionate transaminase / 5-aminovalerate transaminase: gabT.
2-Methylpropanoyl-CoA <=> [Dihydrolipoyllysine-residue (2-methylpropanoyl)transferase] S-(2-methylpropanoyl)dihydrolipoyllysine. 2-Methylpropanoyl-CoA + Enzyme N6-(dihydrolipoyl)lysine <=> CoA + [Dihydrolipoyllysine-residue (2-methylpropanoyl)transferase] S-(2-methylpropanoyl)dihydrolipoyllysine (R02662, EC 2.3.1.168). Catalysed by 2-oxoisovalerate dehydrogenase E2 component (dihydrolipoyl transacylase): H7H31_15885, H7H31_15960.
Phenylpyruvate <=> 2-Hydroxyphenylacetate. Phenylpyruvate + Oxygen <=> 2-Hydroxyphenylacetate + CO2 (R01372, EC 1.13.11.27). Catalysed by 4-hydroxyphenylpyruvate dioxygenase: hppD.
2-Phenylacetamide <=> Phenylacetic acid. 2-Phenylacetamide + H2O <=> Phenylacetic acid + Ammonia (R02540, EC 3.5.1.4). Catalysed by amidase: H7H31_12285, H7H31_24050, H7H31_28350.
2,5-Dihydroxybenzoate <=> Maleylpyruvate. 2,5-Dihydroxybenzoate + Oxygen <=> Maleylpyruvate (R02656, EC 1.13.11.4). Catalysed by gentisate 1,2-dioxygenase: H7H31_00735.
Maleylpyruvate <=> 3-Fumarylpyruvate (R03868, EC 5.2.1.4). Catalysed by maleylpyruvate isomerase: H7H31_11490, H7H31_27695.
L-Phenylalanine <=> Phenethylamine. L-Phenylalanine <=> Phenethylamine + CO2 (R00699, EC 4.1.1.28). Catalysed by aromatic-L-amino-acid/L-tryptophan decarboxylase: H7H31_00060, H7H31_25475.
3-(4-Hydroxyphenyl)pyruvate <=> (S)-4-Hydroxymandelate. 3-(4-Hydroxyphenyl)pyruvate + Oxygen <=> (S)-4-Hydroxymandelate + CO2 (R06632, EC 1.13.11.46). Catalysed by 4-hydroxymandelate synthase: hppD (H7H31_03515).
(S)-4-Hydroxymandelate <=> 4-Hydroxyphenylglyoxylate. (S)-4-Hydroxymandelate + Oxygen <=> 4-Hydroxyphenylglyoxylate + Hydrogen peroxide (R06633, EC 1.1.3.46). Catalysed by 4-hydroxymandelate oxidase: H7H31_03485.
4-Hydroxyphenylglyoxylate <=> L-4-Hydroxyphenylglycine. 4-Hydroxyphenylglyoxylate + L-Tyrosine <=> L-4-Hydroxyphenylglycine + 3-(4-Hydroxyphenyl)pyruvate (R06626, EC 2.6.1.103). Catalysed by (S)-3,5-dihydroxyphenylglycine transaminase: H7H31_03470.
Mandelonitrile <=> Prunasin. Prunasin + H2O <=> Mandelonitrile + D-Glucose (R02558, EC 3.2.1.21). Catalysed by beta-glucosidase: H7H31_31970.
Prunasin <=> Amygdalin. Prunasin + D-Glucose <=> Amygdalin + H2O (R02985, EC 3.2.1.21). Catalysed by beta-glucosidase: H7H31_31970.
Quercetin <=> Isoquercitrin. Isoquercitrin + H2O <=> Quercetin + beta-D-Glucose (R13065, EC 3.2.1.21). Catalysed by beta-glucosidase: H7H31_31970.
Itaconate <=> Itaconyl-CoA. ATP + Itaconate + CoA <=> ADP + Orthophosphate + Itaconyl-CoA (R02404, EC 6.2.1.5). Catalysed by succinyl-CoA synthetase alpha subunit: sucD; succinyl-CoA synthetase beta subunit: sucC.
Itaconate <=> Itaconyl-CoA. Succinyl-CoA + Itaconate <=> Succinate + Itaconyl-CoA (R02407, EC 2.8.3.-). Catalysed by itaconate CoA-transferase: H7H31_01550.
2-Deoxy-5-keto-D-gluconic acid 6-phosphate <=> 2-Deoxy-5-keto-D-gluconic acid. 2-Deoxy-5-keto-D-gluconic acid + ATP <=> 2-Deoxy-5-keto-D-gluconic acid 6-phosphate + ADP (R05661, EC 2.7.1.92). Catalysed by 5-dehydro-2-deoxygluconokinase: H7H31_23595.
D-Fructose 6-phosphate <=> D-Fructose 1,6-bisphosphate. Diphosphate + D-Fructose 6-phosphate <=> Orthophosphate + D-Fructose 1,6-bisphosphate (R00764, EC 2.7.1.90). Catalysed by ATP-dependent phosphofructokinase / diphosphate-dependent phosphofructokinase: H7H31_01185, H7H31_08905, H7H31_26905.
GTP <=> Guanosine 3'-diphosphate 5'-triphosphate. ATP + GTP <=> AMP + Guanosine 3'-diphosphate 5'-triphosphate (R00429, EC 2.7.6.5). Catalysed by GTP diphosphokinase / guanosine-3',5'-bis(diphosphate) 3'-diphosphatase: H7H31_04095.
Guanosine 3'-diphosphate 5'-triphosphate <=> Guanosine 3',5'-bis(diphosphate). Guanosine 3'-diphosphate 5'-triphosphate + H2O <=> Guanosine 3',5'-bis(diphosphate) + Orthophosphate (R03409, EC 3.6.1.11, 3.6.1.40). Catalysed by exopolyphosphatase / guanosine-5'-triphosphate,3'-diphosphate pyrophosphatase: H7H31_13845, H7H31_18855, H7H31_21875.
Guanosine 3',5'-bis(diphosphate) <=> GDP. Guanosine 3',5'-bis(diphosphate) + H2O <=> GDP + Diphosphate (R00336, EC 3.1.7.2). Catalysed by GTP diphosphokinase / guanosine-3',5'-bis(diphosphate) 3'-diphosphatase: H7H31_04095.
GDP <=> GTP. GTP + Pyruvate <=> GDP + Phosphoenolpyruvate (R00430, EC 2.7.1.40). Catalysed by pyruvate kinase: pyk.
GTP <=> 3',5'-Cyclic GMP. GTP <=> 3',5'-Cyclic GMP + Diphosphate (R00434, EC 4.6.1.1). Catalysed by adenylate cyclase: H7H31_21765.
Guanine <=> GMP. GMP + Diphosphate <=> Guanine + 5-Phospho-alpha-D-ribose 1-diphosphate (R01229, EC 2.4.2.8). Catalysed by hypoxanthine phosphoribosyltransferase: hpt (H7H31_18585).
Xanthine <=> Xanthosine 5'-phosphate. Xanthosine 5'-phosphate + Diphosphate <=> Xanthine + 5-Phospho-alpha-D-ribose 1-diphosphate (R02142, EC 2.4.2.8). Catalysed by hypoxanthine phosphoribosyltransferase: hpt.
Xanthosine 5'-phosphate <=> Xanthosine. Xanthosine 5'-phosphate + H2O <=> Xanthosine + Orthophosphate (R02719, EC 3.1.3.5). Catalysed by 5'-nucleotidase: H7H31_19505; 5'-nucleotidase: H7H31_23180.
Xanthosine <=> Xanthine. Xanthosine + Orthophosphate <=> Xanthine + alpha-D-Ribose 1-phosphate (R02297, EC 2.4.2.1). Catalysed by purine-nucleoside phosphorylase: H7H31_21710.
dGTP <=> dGMP. dGTP + H2O <=> dGMP + Diphosphate (R01855, EC 3.6.1.-). Catalysed by XTP/dITP diphosphohydrolase: rdgB (H7H31_23005).
dGTP <=> Deoxyguanosine. dGTP + H2O <=> Deoxyguanosine + Triphosphate (R01856, EC 3.1.5.1). Catalysed by dGTPase: H7H31_25115.
Deoxyguanosine <=> dGMP. dGMP + H2O <=> Deoxyguanosine + Orthophosphate (R01968, EC 3.1.3.5). Catalysed by 5'-nucleotidase: H7H31_19505; 5'-nucleotidase: H7H31_23180.
Deoxyguanosine <=> Guanine. Deoxyguanosine + Orthophosphate <=> Guanine + 2-Deoxy-D-ribose 1-phosphate (R01969, EC 2.4.2.1). Catalysed by purine-nucleoside phosphorylase: H7H31_21710.
Tetrahydrofolate <=> 10-Formyltetrahydrofolate. 10-Formyltetrahydrofolate + H2O <=> Formate + Tetrahydrofolate (R00944, EC 3.5.1.10). Catalysed by formyltetrahydrofolate deformylase: purU (H7H31_20790).
Folinic acid <=> 5,10-Methenyltetrahydrofolate. ATP + Folinic acid + H+ <=> ADP + Orthophosphate + 5,10-Methenyltetrahydrofolate (R02301, EC 6.3.3.2). Catalysed by 5-formyltetrahydrofolate cyclo-ligase: H7H31_12340.
Tetrahydrofolate <=> 10-Formyltetrahydrofolate. L-Methionyl-tRNA + 10-Formyltetrahydrofolate <=> Tetrahydrofolate + N-Formylmethionyl-tRNA (R03940, EC 2.1.2.9). Catalysed by methionyl-tRNA formyltransferase: H7H31_02505, H7H31_03890.
Tetrahydrofolate <=> 5,10-Methenyltetrahydrofolate. 5'-Phosphoribosylglycinamide + 5,10-Methenyltetrahydrofolate + H2O <=> 5'-Phosphoribosyl-N-formylglycinamide + Tetrahydrofolate (R04326, EC 2.1.2.2). Catalysed by phosphoribosylglycinamide formyltransferase 1: H7H31_21020.
Thiosulfate <=> Sulfite. Thiosulfate + Cyanide ion <=> Sulfite + Thiocyanate (R01931, EC 2.8.1.1). Catalysed by thiosulfate/3-mercaptopyruvate sulfurtransferase: H7H31_07065, H7H31_19335.
Adenylyl sulfate <=> P1,P4-Bis(5'-adenosyl)tetraphosphate. Adenylyl sulfate + ATP <=> Sulfate + P1,P4-Bis(5'-adenosyl)tetraphosphate (R01618, EC 2.7.7.53). Catalysed by ATP adenylyltransferase: H7H31_04180.
AMP <=> Adenosine. ATP + Adenosine <=> ADP + AMP (R00185, EC 2.7.1.20). Catalysed by adenosine kinase: H7H31_26730.
Adenosine <=> Adenine. Adenosine + Orthophosphate <=> Adenine + alpha-D-Ribose 1-phosphate (R01561, EC 2.4.2.1). Catalysed by purine-nucleoside phosphorylase: H7H31_21710; purine-nucleoside/S-methyl-5'-thioadenosine phosphorylase / adenosine deaminase: pgeF.
AMP <=> Adenine. AMP + Diphosphate <=> Adenine + 5-Phospho-alpha-D-ribose 1-diphosphate (R00190, EC 2.4.2.7). Catalysed by adenine phosphoribosyltransferase: H7H31_04100, H7H31_30960.
P1,P4-Bis(5'-adenosyl)tetraphosphate <=> ADP. ADP + ATP <=> Orthophosphate + P1,P4-Bis(5'-adenosyl)tetraphosphate (R00126, EC 2.7.7.53). Catalysed by ATP adenylyltransferase: H7H31_04180.
ATP <=> 3',5'-Cyclic AMP. ATP <=> 3',5'-Cyclic AMP + Diphosphate (R00089, EC 4.6.1.1). Catalysed by adenylate cyclase: H7H31_21765.
dATP <=> dADP. dATP + Pyruvate <=> dADP + Phosphoenolpyruvate (R01138, EC 2.7.1.40). Catalysed by pyruvate kinase: pyk.
dADP <=> dAMP. ATP + dAMP <=> ADP + dADP (R01547, EC 2.7.4.3). Catalysed by adenylate kinase: H7H31_13090.
dAMP <=> Deoxyadenosine. dAMP + H2O <=> Deoxyadenosine + Orthophosphate (R02088, EC 3.1.3.5). Catalysed by 5'-nucleotidase: H7H31_19505; 5'-nucleotidase: H7H31_23180.
Deoxyadenosine <=> Deoxyinosine. Deoxyadenosine + H2O <=> Deoxyinosine + Ammonia (R02556, EC 3.5.4.4). Catalysed by adenosine deaminase: H7H31_13295, H7H31_21640.
Deoxyadenosine <=> Adenine. Deoxyadenosine + Orthophosphate <=> Adenine + 2-Deoxy-D-ribose 1-phosphate (R02557, EC 2.4.2.1). Catalysed by purine-nucleoside phosphorylase: H7H31_21710.
Methanesulfonic acid <=> Sulfite. Methanesulfonic acid + Reduced FMN + Oxygen <=> FMN + Sulfite + H2O + Formaldehyde (R10206, EC 1.14.14.34, 1.14.14.5). Catalysed by FMN reductase: H7H31_00905, ssuE (H7H31_29690), H7H31_30745; alkanesulfonate monooxygenase: H7H31_29685, H7H31_29720, H7H31_31445.
Cob(I)yrinate a,c diamide <=> Adenosyl cobyrinate a,c diamide. Cob(I)yrinate a,c diamide + ATP <=> Adenosyl cobyrinate a,c diamide + Triphosphate (R05220, EC 2.5.1.17). Catalysed by cob(I)alamin adenosyltransferase: H7H31_09125; cob(I)alamin adenosyltransferase: cobO.
1-(5'-Phosphoribosyl)-5-amino-4-imidazolecarboxamide <=> 5-Amino-4-imidazolecarboxyamide. 1-(5'-Phosphoribosyl)-5-amino-4-imidazolecarboxamide + Diphosphate <=> 5-Amino-4-imidazolecarboxyamide + 5-Phospho-alpha-D-ribose 1-diphosphate (R04378, EC 2.4.2.7). Catalysed by adenine phosphoribosyltransferase: H7H31_04100, H7H31_30960.
Hypoxanthine <=> Adenine. Adenine + H2O <=> Hypoxanthine + Ammonia (R01244, EC 3.5.4.2). Catalysed by adenine deaminase: H7H31_25105.
Hypoxanthine <=> Deoxyinosine. Deoxyinosine + Orthophosphate <=> Hypoxanthine + 2-Deoxy-D-ribose 1-phosphate (R02748, EC 2.4.2.1). Catalysed by purine-nucleoside phosphorylase: H7H31_21710.
IMP <=> Hypoxanthine. IMP + Diphosphate <=> Hypoxanthine + 5-Phospho-alpha-D-ribose 1-diphosphate (R01132, EC 2.4.2.8). Catalysed by hypoxanthine phosphoribosyltransferase: hpt.
IMP <=> GMP. IMP + Ammonia + NADP+ <=> GMP + NADPH + H+ (R01134, EC 1.7.1.7). Catalysed by GMP reductase: H7H31_03815.
Dimethylallyl diphosphate <=> tRNA containing 6-isopentenyladenosine. Dimethylallyl diphosphate + tRNA adenine <=> Diphosphate + tRNA containing 6-isopentenyladenosine (R01122, EC 2.5.1.75). Catalysed by tRNA dimethylallyltransferase: miaA (H7H31_07310).
3-Methyl-2-oxobutanoic acid <=> L-Valine. L-Valine + Pyruvate <=> 3-Methyl-2-oxobutanoic acid + L-Alanine (R01215, EC 2.6.1.66). Catalysed by alanine-synthesizing transaminase: H7H31_02940, H7H31_11690.
3-Methyl-2-oxobutanoic acid <=> L-Valine. L-Valine + H2O + NAD+ <=> 3-Methyl-2-oxobutanoic acid + Ammonia + NADH + H+ (R01434, EC 1.4.1.23). Catalysed by valine dehydrogenase (NAD+): H7H31_14555.
3-Methyl-2-oxobutanoic acid <=> [Dihydrolipoyllysine-residue (2-methylpropanoyl)transferase] S-(2-methylpropanoyl)dihydrolipoyllysine. 3-Methyl-2-oxobutanoic acid + Enzyme N6-(lipoyl)lysine <=> [Dihydrolipoyllysine-residue (2-methylpropanoyl)transferase] S-(2-methylpropanoyl)dihydrolipoyllysine + CO2 (R01701, EC 1.2.4.4). Catalysed by 2-oxoisovalerate dehydrogenase E1 component subunit alpha: pdhA; 2-oxoisovalerate dehydrogenase E1 component subunit beta: H7H31_15890, H7H31_15965.
2-Oxobutanoate <=> 2-(alpha-Hydroxypropyl)thiamine diphosphate. 2-Oxobutanoate + Thiamin diphosphate <=> 2-(alpha-Hydroxypropyl)thiamine diphosphate + CO2 (R10996, EC 1.2.4.4). Catalysed by 2-oxoisovalerate dehydrogenase E1 component subunit alpha: pdhA; 2-oxoisovalerate dehydrogenase E1 component subunit beta: H7H31_15890, H7H31_15965.
2-(alpha-Hydroxypropyl)thiamine diphosphate <=> Enzyme N6-(S-propyldihydrolipoyl)lysine. 2-(alpha-Hydroxypropyl)thiamine diphosphate + Enzyme N6-(lipoyl)lysine <=> Enzyme N6-(S-propyldihydrolipoyl)lysine + Thiamin diphosphate (R10997, EC 1.2.4.4). Catalysed by 2-oxoisovalerate dehydrogenase E1 component subunit alpha: pdhA; 2-oxoisovalerate dehydrogenase E1 component subunit beta: H7H31_15890, H7H31_15965.
(S)-3-Methyl-2-oxopentanoic acid <=> [Dihydrolipoyllysine-residue (2-methylpropanoyl)transferase] S-(2-methylbutanoyl)dihydrolipoyllysine. (S)-3-Methyl-2-oxopentanoic acid + Enzyme N6-(lipoyl)lysine <=> [Dihydrolipoyllysine-residue (2-methylpropanoyl)transferase] S-(2-methylbutanoyl)dihydrolipoyllysine + CO2 (R04225, EC 1.2.4.4). Catalysed by 2-oxoisovalerate dehydrogenase E1 component subunit alpha: pdhA; 2-oxoisovalerate dehydrogenase E1 component subunit beta: H7H31_15890, H7H31_15965.
(S)-2-Methylbutanoyl-CoA <=> [Dihydrolipoyllysine-residue (2-methylpropanoyl)transferase] S-(2-methylbutanoyl)dihydrolipoyllysine. (S)-2-Methylbutanoyl-CoA + Enzyme N6-(dihydrolipoyl)lysine <=> CoA + [Dihydrolipoyllysine-residue (2-methylpropanoyl)transferase] S-(2-methylbutanoyl)dihydrolipoyllysine (R03174, EC 2.3.1.168). Catalysed by 2-oxoisovalerate dehydrogenase E2 component (dihydrolipoyl transacylase): H7H31_15885, H7H31_15960.
D-Fructose <=> D-Fructose 6-phosphate. ATP + D-Fructose <=> ADP + D-Fructose 6-phosphate (R00760, EC 2.7.1.4). Catalysed by fructokinase: H7H31_27705.
D-Fructose 1-phosphate <=> Glycerone phosphate. D-Fructose 1-phosphate <=> Glycerone phosphate + D-Glyceraldehyde (R02568, EC 4.1.2.13). Catalysed by fructose-bisphosphate aldolase, class II: fbaA, H7H31_19955.
D-Mannose <=> D-Mannose 6-phosphate. Protein N(pi)-phospho-L-histidine + D-Mannose <=> Protein histidine + D-Mannose 6-phosphate (R02630, EC 2.7.1.191). Catalysed by mannose PTS system EIIBCA component: H7H31_22440.
alpha-D-Glucose <=> beta-D-Glucose (R01602, EC 5.1.3.3). Catalysed by aldose 1-epimerase: H7H31_14835.
beta-D-Glucose <=> beta-D-Glucose 6-phosphate. ATP + beta-D-Glucose <=> ADP + beta-D-Glucose 6-phosphate (R01600, EC 2.7.1.2). Catalysed by glucokinase: H7H31_02745, H7H31_05735, H7H31_07340, H7H31_19970, H7H31_26870.
beta-D-Glucose <=> beta-D-Glucose 6-phosphate. Polyphosphate + beta-D-Glucose <=> Polyphosphate + beta-D-Glucose 6-phosphate (R02187, EC 2.7.1.63). Catalysed by polyphosphate glucokinase: H7H31_11290.
alpha-D-Glucose 6-phosphate <=> alpha-D-Glucose. Protein N(pi)-phospho-L-histidine + D-Glucose <=> Protein histidine + alpha-D-Glucose 6-phosphate (R02738, EC 2.7.1.199). Catalysed by sugar PTS system EIIA component: H7H31_32435.
CTP <=> CMP. CTP + H2O <=> CMP + Diphosphate (R00515, EC 3.6.1.-). Catalysed by nucleoside triphosphate pyrophosphatase: maf (H7H31_21745).
CMP <=> Cytidine. CMP + H2O <=> Cytidine + Orthophosphate (R00511, EC 3.1.3.5). Catalysed by 5'-nucleotidase: H7H31_19505; 5'-nucleotidase: H7H31_23180.
Cytidine <=> Uridine. Cytidine + H2O <=> Uridine + Ammonia (R01878, EC 3.5.4.5). Catalysed by cytidine deaminase: H7H31_21605.
Uracil <=> Cytosine. Cytosine + H2O <=> Uracil + Ammonia (R00974, EC 3.5.4.1). Catalysed by cytosine/creatinine deaminase: H7H31_13350.
CMP <=> Cytidine. ATP + Cytidine <=> ADP + CMP (R00513, EC 2.7.1.48). Catalysed by uridine kinase: H7H31_21680.
CMP <=> Cytidine. UTP + Cytidine <=> UDP + CMP (R00516). Catalysed by uridine kinase: H7H31_21680.
CMP <=> Cytidine. GTP + Cytidine <=> GDP + CMP (R00517, EC 2.7.1.48). Catalysed by uridine kinase: H7H31_21680.
CMP <=> Cytidine. dATP + Cytidine <=> dADP + CMP (R01548). Catalysed by uridine kinase: H7H31_21680.
CMP <=> Cytidine. dGTP + Cytidine <=> dGDP + CMP (R02091). Catalysed by uridine kinase: H7H31_21680.
CMP <=> Cytidine. dCTP + Cytidine <=> dCDP + CMP (R02371). Catalysed by uridine kinase: H7H31_21680.
CMP <=> Cytidine. dUTP + Cytidine <=> dUDP + CMP (R02372). Catalysed by uridine kinase: H7H31_21680.
CDP <=> CMP. ATP + CMP <=> ADP + CDP (R00512, EC 2.7.4.25). Catalysed by CMP/dCMP kinase: H7H31_28515.
dCTP <=> dUTP. dCTP + H2O <=> dUTP + Ammonia (R02325, EC 3.5.4.13). Catalysed by dCTP deaminase: H7H31_14960.
dUDP <=> dUMP. ATP + dUMP <=> ADP + dUDP (R02098, EC 2.7.4.9). Catalysed by dTMP kinase: H7H31_17975.
D-Proline <=> 1-Pyrroline-2-carboxylate. D-Proline + Oxygen <=> 1-Pyrroline-2-carboxylate + Hydrogen peroxide (R02894, EC 1.4.3.3). Catalysed by D-amino-acid oxidase: H7H31_29985.
Cadaverine <=> 5-Aminopentanal. Cadaverine + H2O + Oxygen <=> 5-Aminopentanal + Ammonia + Hydrogen peroxide (R06740, EC 1.4.3.21). Catalysed by primary-amine oxidase: H7H31_05140.
L-Serine <=> Dehydroalanine. L-Serine <=> Dehydroalanine + H2O (R00590, EC 4.3.1.17). Catalysed by L-serine dehydratase: H7H31_08555.
L-Serine <=> L-Cysteine. L-Serine + Hydrogen sulfide <=> L-Cysteine + H2O (R00891, EC 4.2.1.22). Catalysed by cystathionine beta-synthase: H7H31_00835, H7H31_22010.
L-Serine <=> 5,10-Methylenetetrahydromethanopterin. L-Serine + 5,6,7,8-Tetrahydromethanopterin <=> 5,10-Methylenetetrahydromethanopterin + Glycine + H2O (R09099, EC 2.1.2.1). Catalysed by glycine hydroxymethyltransferase: H7H31_08550, H7H31_09210.
Chitin <=> N-Acetyl-D-glucosamine. Chitin + H2O <=> N-Acetyl-D-glucosamine + Chitin (R01206, EC 3.2.1.14). Catalysed by chitinase: H7H31_00180, H7H31_03735, H7H31_09145, H7H31_09775, H7H31_11540, H7H31_30245, H7H31_31345.
Chitin <=> Chitobiose. Chitin + H2O <=> Chitobiose + Chitin (R02334, EC 3.2.1.14). Catalysed by chitinase: H7H31_00180, H7H31_03735, H7H31_09145, H7H31_09775, H7H31_11540, H7H31_30245, H7H31_31345.
Chitobiose <=> N-Acetyl-D-glucosamine. Chitobiose + H2O <=> 2 N-Acetyl-D-glucosamine (R00022, EC 3.2.1.52). Catalysed by beta-N-acetylhexosaminidase: H7H31_10210, H7H31_18125; hexosaminidase: H7H31_21190.
Uroporphyrinogen I <=> Coproporphyrinogen I. Uroporphyrinogen I <=> Coproporphyrinogen I + 4 CO2 (R04972, EC 4.1.1.37). Catalysed by uroporphyrinogen decarboxylase: hemE.
Protoporphyrin <=> Magnesium protoporphyrin. ATP + Protoporphyrin + Magnesium cation + H2O <=> ADP + Orthophosphate + Magnesium protoporphyrin + 2 H+ (R03877, EC 6.6.1.1). Catalysed by magnesium chelatase subunit D: H7H31_28020.
Heme <=> Heme O. Heme + H2O + trans,trans-Farnesyl diphosphate <=> Heme O + Diphosphate (R07411, EC 2.5.1.141). Catalysed by heme o synthase: H7H31_11135, H7H31_27815.
Heme O <=> Heme A. Heme O + H2O + 2 Acceptor <=> Heme A + 2 Reduced acceptor (R07412, EC 1.17.99.9). Catalysed by heme a synthase: H7H31_27830.
Heme <=> Biliverdin. Heme + 6 Reduced ferredoxin + 3 Oxygen + 6 H+ <=> Biliverdin + Fe2+ + CO + 6 Oxidized ferredoxin + 3 H2O (R11579, EC 1.14.15.20). Catalysed by heme oxygenase (biliverdin-producing, ferredoxin): H7H31_26125.
Hydroxyproline <=> L-1-Pyrroline-3-hydroxy-5-carboxylate. Hydroxyproline + NAD+ <=> L-1-Pyrroline-3-hydroxy-5-carboxylate + NADH + H+ (R03291, EC 1.5.1.2). Catalysed by pyrroline-5-carboxylate reductase: proC, H7H31_32480.
Hydroxyproline <=> L-1-Pyrroline-3-hydroxy-5-carboxylate. Hydroxyproline + NADP+ <=> L-1-Pyrroline-3-hydroxy-5-carboxylate + NADPH + H+ (R03293, EC 1.5.1.2). Catalysed by pyrroline-5-carboxylate reductase: proC, H7H31_32480.
UMP <=> UTP. UTP + H2O <=> UMP + Diphosphate (R00662, EC 3.6.1.-). Catalysed by nucleoside triphosphate pyrophosphatase: maf.
UMP <=> Uridine. UMP + H2O <=> Uridine + Orthophosphate (R00963, EC 3.1.3.5). Catalysed by 5'-nucleotidase: H7H31_19505; 5'-nucleotidase: H7H31_23180.
UMP <=> Uracil. UMP + Diphosphate <=> Uracil + 5-Phospho-alpha-D-ribose 1-diphosphate (R00966, EC 2.4.2.9). Catalysed by uracil phosphoribosyltransferase: upp (H7H31_17435); pyrimidine operon attenuation protein / uracil phosphoribosyltransferase: pyrR (H7H31_03965).
UMP <=> Uridine. UTP + Uridine <=> UDP + UMP (R00967). Catalysed by uridine kinase: H7H31_21680.
UMP <=> Uridine. GTP + Uridine <=> GDP + UMP (R00968, EC 2.7.1.48). Catalysed by uridine kinase: H7H31_21680.
UMP <=> Uridine. ITP + Uridine <=> IDP + UMP (R00970). Catalysed by uridine kinase: H7H31_21680.
UMP <=> Uridine. dGTP + Uridine <=> dGDP + UMP (R01880). Catalysed by uridine kinase: H7H31_21680.
UMP <=> Uridine. dTTP + Uridine <=> dTDP + UMP (R02097). Catalysed by uridine kinase: H7H31_21680.
UMP <=> Uridine. dCTP + Uridine <=> dCDP + UMP (R02327). Catalysed by uridine kinase: H7H31_21680.
UMP <=> Uridine. dUTP + Uridine <=> dUDP + UMP (R02332). Catalysed by uridine kinase: H7H31_21680.
Riboflavin <=> FMN. FMN + H2O <=> Riboflavin + Orthophosphate (R00548, EC 3.1.3.2). Catalysed by tartrate-resistant acid phosphatase type 5: H7H31_21055.
Thiamin diphosphate <=> Thiamin monophosphate. Thiamin diphosphate + H2O <=> Thiamin monophosphate + Orthophosphate (R00615, EC 3.6.1.-). Catalysed by ribosome biogenesis GTPase / thiamine phosphate phosphatase: rsgA.
Thiamin diphosphate <=> Thiamin triphosphate. Thiamin diphosphate + ADP <=> Thiamin triphosphate + AMP (R11319, EC 2.7.4.3). Catalysed by adenylate kinase: H7H31_13090.
1-Phosphatidyl-D-myo-inositol <=> Inositol 1-phosphate. 1-Phosphatidyl-D-myo-inositol + H2O <=> Inositol 1-phosphate + 1,2-Diacyl-sn-glycerol (R03332, EC 3.1.4.3, 4.6.1.13). Catalysed by phospholipase C: H7H31_08375; 1-phosphatidylinositol phosphodiesterase: H7H31_01070.
Inositol 1-phosphate <=> myo-Inositol. Inositol 1-phosphate + H2O <=> myo-Inositol + Orthophosphate (R01185, EC 3.1.3.25). Catalysed by myo-inositol-1(or 4)-monophosphatase: H7H31_07035, H7H31_12130.
myo-Inositol <=> 2,4,6/3,5-Pentahydroxycyclohexanone. myo-Inositol + NAD+ <=> 2,4,6/3,5-Pentahydroxycyclohexanone + NADH + H+ (R01183, EC 1.1.1.18). Catalysed by myo-inositol 2-dehydrogenase / D-chiro-inositol 1-dehydrogenase: H7H31_23580, H7H31_23585.
2,4,6/3,5-Pentahydroxycyclohexanone <=> 3D-3,5/4-Trihydroxycyclohexane-1,2-dione. 2,4,6/3,5-Pentahydroxycyclohexanone <=> 3D-3,5/4-Trihydroxycyclohexane-1,2-dione + H2O (R02782, EC 4.2.1.44). Catalysed by inosose dehydratase: H7H31_23590.
3D-3,5/4-Trihydroxycyclohexane-1,2-dione <=> 5-Deoxy-D-glucuronate. 3D-3,5/4-Trihydroxycyclohexane-1,2-dione + H2O <=> 5-Deoxy-D-glucuronate (R08603, EC 3.7.1.22). Catalysed by 3D-(3,5/4)-trihydroxycyclohexane-1,2-dione acylhydrolase (decyclizing): iolD (H7H31_23610).
5-Deoxy-D-glucuronate <=> 2-Deoxy-5-keto-D-gluconic acid (R08503, EC 5.3.1.30). Catalysed by 5-deoxy-glucuronate isomerase: iolB (H7H31_23605).
1-Phosphatidyl-D-myo-inositol <=> Phosphatidyl-myo-inositol monomannoside. GDP-D-mannose + 1-Phosphatidyl-D-myo-inositol <=> GDP + Phosphatidyl-myo-inositol monomannoside (R12038, EC 2.4.1.345). Catalysed by phosphatidyl-myo-inositol alpha-mannosyltransferase: H7H31_04160.
Triacylated phosphatidyl-myo-inositol monomannoside <=> Triacylated phosphatidyl-myo-inositol dimannoside. GDP-D-mannose + Triacylated phosphatidyl-myo-inositol monomannoside <=> GDP + Triacylated phosphatidyl-myo-inositol dimannoside (R12041, EC 2.4.1.346). Catalysed by phosphatidyl-myo-inositol dimannoside synthase: H7H31_26840.
Triacylated phosphatidyl-myo-inositol dimannoside <=> Triacylated phosphatidyl-myo-inositol trimannoside. GDP-D-mannose + Triacylated phosphatidyl-myo-inositol dimannoside <=> GDP + Triacylated phosphatidyl-myo-inositol trimannoside (R11994, EC 2.4.1.-). Catalysed by alpha-1,6-mannosyltransferase: H7H31_02210.
Phosphatidyl-myo-inositol monomannoside <=> Phosphatidyl-myo-inositol dimannoside. GDP-D-mannose + Phosphatidyl-myo-inositol monomannoside <=> GDP + Phosphatidyl-myo-inositol dimannoside (R12040, EC 2.4.1.346). Catalysed by phosphatidyl-myo-inositol dimannoside synthase: H7H31_26840.
Menaquinone <=> Menaquinol. Menaquinone + H+ + NADH <=> Menaquinol + NAD+ (R02964, EC 1.6.5.2). Catalysed by NAD(P)H dehydrogenase (quinone): wrbA (H7H31_18505), H7H31_30630; NAD(P)H dehydrogenase (quinone): H7H31_13480, H7H31_18785.
4-Hydroxybenzoate <=> 4-Hydroxybenzaldehyde. 4-Hydroxybenzaldehyde + NAD+ + H2O <=> 4-Hydroxybenzoate + NADH + H+ (R01293, EC 1.2.1.28). Catalysed by benzaldehyde dehydrogenase (NAD): H7H31_00425.
